Exchange and demand reactions in Turicibacter sanguinis PC909
Subsystem of EMBL GEMs Turicibacter sanguinis PC909, a genome-scale metabolic model of Turicibacter sanguinis PC909. It holds 150 reactions.

Boundary reactions, extracellular space, both ways: (S)-Propane-1,2-diol; D-Glucose; H2O; 2',3'-Cyclic AMP; 2',3'-Cyclic GMP; H+; 2 Hydroxymethyl phenol; L-Leucine; L-alanine-D-glutamate-meso-2,6-diaminoheptanedioate; 4-Aminobenzoate; L-Alanine; Chloride; 5-Methylthio-D-ribose; Dextrin; L-Arabinose; L Arabinitol; Acetaldehyde; N-Acetyl-D-glucosamine; Choline; N-Acetylneuraminate; Phosphate; Riboflavin; Adenosine; Ammonium; L-Malate; D-Alanyl-D-alanine; D-Alanine; L-Glutamine; L-Threonine; L-Arginine; Cys-Gly; Maltose; Maltotriose; Starch n=1200 repeat units (300 repeat units amylose, 900 repeat units amylopectin, corresponds to potatoe starch); Amylose (n=300 repeat units, alpha-1,4-glc); N-Acetyl-D-glucosamine(anhydrous)N-Acetylmuramic acid; Fe3+; Arbutin; L-Lysine; Ornithine; L-Aspartate; L-Phenylalanine; Potassium; L-Proline; Cellobiose; Methanol; Alpha Methyl D glucoside; Beta Methylglucoside; Butanesulfonate; Benzoate; Calcium; 1,5-Diaminopentane; Cellulose (n=6 repeating units); Choline sulfate; Magnesium; Mn2+; Co2+; Zinc; Succinate; Formate; CO2; Coenzyme A; Cu2+; Cu+; O2; L-Glutamate; Cytidine; Deoxyadenosine; Deoxycytidine; 2-Dehydro-3-deoxy-D-gluconate; Dihydroxyacetone; Deoxyribose; Deoxyuridine; D-Galacturonate; Ethanolamine; Fe2+; Enterochelin; Ferrioxamine-E-fe; Ferrioxamine-E; D-Fructose; Fumarate; Reduced glutathione; D-Glucuronate; Beta-1,3/1,4-glucan (Barley, n=6, Glc beta1->3,4 Glc); Beta-1,3/1,4-glucan (Barley, n=4, Glc beta1->3,4 Glc); Glycerol 3-phosphate; Glycine betaine; Glycolate; Glycogen (n=1500 repeat units) (glc alpha 1,4/6 glc); Guanosine; Oxidized glutathione; Hydrogen peroxide; Guanine; Hydrogen sulfide; L-Histidine; 4-Hydroxyphenylacetate; Hydroquinone; Hypoxanthine; Indole 3 acetaldehyde; L-Isoleucine; Lactose; L-Lactate; Laminaribiose; Maltoheptaose; 2(alpha-D-Mannosyl)-D-glycerate; Two linked disacharide pentapeptide murein units (uncrosslinked, middle of chain); Two disacharide linked murein units, pentapeptide crosslinked tetrapeptide (A2pm->D-ala) (middle of chain); Two disacharide linked murein units, pentapeptide corsslinked tripeptide (A2pm->A2pm) (middle of chain); Three linked disacharide pentapeptide murein units (uncrosslinked, middle of chain); Three disacharide linked murein units (pentapeptide crosslinked tetrapeptide (A2pm->D-ala) tetrapeptide corsslinked tetrapeptide (A2pm->D-ala)) (middle of chain); Two disacharide linked murein units, tetrapeptide corsslinked tetrapeptide (A2pm->D-ala) (middle of chain); Three disacharide linked murein units (tetrapeptide crosslinked tetrapeptide (A2pm->D-ala) & tetrapeptide corsslinked tetrapeptide (A2pm->D-ala)) (middle of chain); Two linked disacharide pentapeptide and tetrapeptide murein units (uncrosslinked, middle of chain); Two linked disacharide tetrapeptide murein units (uncrosslinked, middle of chain); Two linked disacharide tetrapeptide and tripeptide murein units (uncrosslinked, middle of chain); Two linked disacharide pentapeptide and tripeptide murein units (uncrosslinked, middle of chain); Melibiose; L-Methionine; L Methionine S oxide; L methionine R oxide; Molybdate; Undecaprenyl-diphospho-N-acetylmuramoyl-(N-acetylglucosamine)-L-ala-D-glu-meso-2,6-diaminopimeloyl-D-ala-D-ala; Undecaprenyl diphosphate; Nicotinate; NMN; Nitric oxide; Uridine; Phthiocerol dimycocerosate A (Mtb); (R)-Pantothenate; O-Phospho-L-serine; Putrescine; Pullulan (n=1200 repeat units, alpha-1,4 and alph-1,6 bounds); Sulfate; L-Valine; Raffinose; Spermidine; D-Ribose; Salmochelin-S2-Fe-III; Salmochelin-SX; Salicin; Sulfur; Sucrose; Thiamin; Thymidine; Undecaprenyl phosphate; Uracil; Xanthine; Xanthosine.

Boundary reactions, cytosol, leaves the system: Bis-molybdopterin guanine dinucleotide; Siroheme.